Exchange and demand reactions in Limosilactobacillus reuteri
Subsystem of Lactobacillus reuteri strain 105n (Tjmoutinho/Lactobacillus), a genome-scale metabolic model of Limosilactobacillus reuteri. It holds 83 reactions.

Boundary reactions, extracellular, both ways: Urea; H+; L-methionine R-oxide; Pb; Glycine; Salicin; Cd2+; GLUM; D-Fructose; H2O; L-Glutamate; Na+; Cu2+; Glycerol-3-phosphate; L-Arabinose; D-Mannitol; GLCN; NH3; L-Arginine; Ornithine; Fe2+; Maltose; Glycerol; Phosphate; L-Methionine; Zn2+; D-Glucose; Sucrose; Dulcose; D-Serine; GABA; L-Serine; Xylose; D-Methionine; N-Acetyl-D-glucosamine; Ursin; XAN; Riboflavin; Sorbitol; D-Alanine; Galactose; Mg; L-Malate; D-Mannose; L-Lysine; fe3; Mn2+; Co2+; L-Methionine S-oxide; Cl-; 2-Oxoglutarate; Hg2+; TRHL; HYXN; BIOT; O2; Uracil; L-Glutamine; K+; Thiamin; CELB; CO2; L-Valine; Chorismate; Dephospho-CoA; NADP; Guanosine; L-Tyrosine; ocdca; S-Ribosylhomocysteine; Ca2+; Spermidine; CoA; L-Histidine; Sulfate; Folate; L-Tryptophan; Heme; L-Phenylalanine; 4-Hydroxybenzoate; L-Leucine; L-Isoleucine.
Boundary reactions, cytosol, both ways: Biomass.